One subsystem of Generic genome-scale metabolic model of Homo sapiens (WalhoutLab/eFPA), a genome-scale metabolic model of Homo sapiens: 573 reactions and 55 genes (part 2 of 4).

147. efflux of 2-hydroxy-atorvastatin-lactone into bile
   ATP [cytosol] + H2O [cytosol] + 2-hydroxy-atorvastatin-lactone / ortho-hydroxy-atorvastatin lactone [cytosol] → ADP [cytosol] + H+ [cytosol] + Pi [cytosol] + 2-hydroxy-atorvastatin-lactone / ortho-hydroxy-atorvastatin lactone [extracellular]
   Genes: ABCC2 or ABCB1
   Evidence: PMID 17470524, 16258024

148. efflux of 2-hydroxy-atorvastatin-lactone into portal blood
   2-hydroxy-atorvastatin-lactone / ortho-hydroxy-atorvastatin lactone [cytosol] ⇌ 2-hydroxy-atorvastatin-lactone / ortho-hydroxy-atorvastatin lactone [extracellular]
   Evidence: PMID 14531725, 9804052, 12036392, 18720283

149. uptake of 2-hydroxy-atorvastatin-lactone into hepatocytes
   HCO3- [cytosol] + 2-hydroxy-atorvastatin-lactone / ortho-hydroxy-atorvastatin lactone [extracellular] ⇌ HCO3- [extracellular] + 2-hydroxy-atorvastatin-lactone / ortho-hydroxy-atorvastatin lactone [cytosol]
   Genes: SLCO1B1 or SLCO2B1
   Evidence: PMID 21942630

150. uptake of 3-alpha-5-beta-dihydroxy pravastatin by hepatocytes
   HCO3- [cytosol] + 3'-alpha,5'beta-dihydroxy-pravastatin / 3'-alpha5'beta6'beta-trihydroxy pravastatin [extracellular] ⇌ HCO3- [extracellular] + 3'-alpha,5'beta-dihydroxy-pravastatin / 3'-alpha5'beta6'beta-trihydroxy pravastatin [cytosol]
   Genes: SLCO1B1 or SLCO2B1
   Evidence: PMID 17177112

151. 3-alpha-5-beta-dihydroxy pravastatin exit into portal blood
   3'-alpha,5'beta-dihydroxy-pravastatin / 3'-alpha5'beta6'beta-trihydroxy pravastatin [cytosol] ⇌ 3'-alpha,5'beta-dihydroxy-pravastatin / 3'-alpha5'beta6'beta-trihydroxy pravastatin [extracellular]
   Evidence: PMID 11192473

152. 35DHPVSitr
   3'-alpha,5'beta-dihydroxy-pravastatin / 3'-alpha5'beta6'beta-trihydroxy pravastatin [endoplasmic reticulum] ⇌ 3'-alpha,5'beta-dihydroxy-pravastatin / 3'-alpha5'beta6'beta-trihydroxy pravastatin [cytosol]

153. uptake of 3-hydroxy pravastatin by hepatocytes
   HCO3- [cytosol] + 3'-S-hydroxy-pravastatin [extracellular] ⇌ HCO3- [extracellular] + 3'-S-hydroxy-pravastatin [cytosol]
   Genes: SLCO1B1 or SLCO2B1
   Evidence: PMID 17177112

154. efflux of 3-S-hydroxy-pravastatin into bile
   ATP [cytosol] + H2O [cytosol] + 3'-S-hydroxy-pravastatin [cytosol] → ADP [cytosol] + H+ [cytosol] + Pi [cytosol] + 3'-S-hydroxy-pravastatin [extracellular]
   Genes: ABCC2 or ABCB11 or ABCG2
   Evidence: PMID 16714062, 17177112

155. 3-hydroxy pravastatin exit into portal blood
   3'-S-hydroxy-pravastatin [cytosol] ⇌ 3'-S-hydroxy-pravastatin [extracellular]
   Evidence: PMID 11192473

156. 3HPVSitr
   3'-S-hydroxy-pravastatin [endoplasmic reticulum] ⇌ 3'-S-hydroxy-pravastatin [cytosol]

157. 3HPVSCOAhc
   ATP + CoA + 3'-S-hydroxy-pravastatin → AMP + PPi + 3'-S-hydroxy-pravastatin-CoA  (cytosol)

158. 3HPVSCOAitm
   3'-S-hydroxy-pravastatin-CoA [mitochondria] ⇌ 3'-S-hydroxy-pravastatin-CoA [cytosol]

159. 3HPVSCOAitx
   3'-S-hydroxy-pravastatin-CoA [cytosol] ⇌ 3'-S-hydroxy-pravastatin-CoA [peroxisome]

160. beta oxidation of 3-S-hydroxy-pravastatin-CoA to tetranor-CoA in hepatocytes, peroxisomes, EC 1.3.3.6, 4.2.1.17, 1.1.1.35, 2.3.1.16
   2 CoA + 2 H2O + 2 NAD+ + O2 + 3'-S-hydroxy-pravastatin-CoA → 2 acetyl-CoA + 2 H+ + 2 H2O2 + 2 NADH + 3'-S-hydroxy-pravastatin-tetranor-CoA  (peroxisome)
   Genes: ACAA1 or EHHADH or HSD17B4 or ACOX1
   Evidence: PMID 1680649

161. uptake of 3-alpha-iso-pravastatin by hepatocytes
   HCO3- [cytosol] + 3-alpha-iso-pravastatin [extracellular] ⇌ HCO3- [extracellular] + 3-alpha-iso-pravastatin [cytosol]
   Genes: SLCO1B1 or SLCO2B1
   Evidence: PMID 17177112

162. efflux of 3-alpha-iso-pravastatin into bile
   ATP [cytosol] + H2O [cytosol] + 3-alpha-iso-pravastatin [cytosol] → ADP [cytosol] + H+ [cytosol] + Pi [cytosol] + 3-alpha-iso-pravastatin [extracellular]
   Genes: ABCC2 or ABCB11 or ABCG2
   Evidence: PMID 16714062, 17177112

163. 3-alpha-iso-pravastatin exit into portal blood
   3-alpha-iso-pravastatin [cytosol] ⇌ 3-alpha-iso-pravastatin [extracellular]
   Evidence: PMID 11192473

164. 3ISPVSitr
   3-alpha-iso-pravastatin [endoplasmic reticulum] ⇌ 3-alpha-iso-pravastatin [cytosol]

165. uptake of 4-hydroxy-atorvastatin-acid into hepatocytes
   HCO3- [cytosol] + 4-hydroxy-atorvastatin-acid / para-hydroxy-atorvastatin acid [extracellular] ⇌ HCO3- [extracellular] + 4-hydroxy-atorvastatin-acid / para-hydroxy-atorvastatin acid [cytosol]
   Genes: SLCO1B1 or SLCO2B1
   Evidence: PMID 21942630

166. efflux of 4-hydroxy-atorvastatin-acid into bile
   ATP [cytosol] + H2O [cytosol] + 4-hydroxy-atorvastatin-acid / para-hydroxy-atorvastatin acid [cytosol] → ADP [cytosol] + H+ [cytosol] + Pi [cytosol] + 4-hydroxy-atorvastatin-acid / para-hydroxy-atorvastatin acid [extracellular]
   Genes: ABCC2 or ABCB1
   Evidence: PMID 17470524, 16258024

167. efflux of 4-hydroxy-atorvastatin-acid into portal blood
   4-hydroxy-atorvastatin-acid / para-hydroxy-atorvastatin acid [cytosol] ⇌ 4-hydroxy-atorvastatin-acid / para-hydroxy-atorvastatin acid [extracellular]
   Evidence: PMID 14531725, 9804052, 12036392, 18720283

168. conversion of 4-hydroxy-atorvastatin-lactone to its acid form in hepatocytes
   ATP + 4-hydroxy-atorvastatin-acid / para-hydroxy-atorvastatin acid → AMP + PPi + 4-hydroxy-atorvastatin-lactone / para-hydroxy-atorvastatin lactone  (cytosol)
   Evidence: PMID 11038166, 14531725, 11950779

169. conversion of 4-hydroxy-atorvastatin-lactone to its acid form in hepatocytes, EC 3.1.1.2
   H2O + 4-hydroxy-atorvastatin-lactone / para-hydroxy-atorvastatin lactone → H+ + 4-hydroxy-atorvastatin-acid / para-hydroxy-atorvastatin acid  (cytosol)
   Genes: PON3
   Evidence: PMID 11038166, 14531725, 11950779

170. 4HATVACIDitr
   4-hydroxy-atorvastatin-acid / para-hydroxy-atorvastatin acid [endoplasmic reticulum] ⇌ 4-hydroxy-atorvastatin-acid / para-hydroxy-atorvastatin acid [cytosol]

171. efflux of 4-hydroxy-atorvastatin-lactone into bile
   ATP [cytosol] + H2O [cytosol] + 4-hydroxy-atorvastatin-lactone / para-hydroxy-atorvastatin lactone [cytosol] → ADP [cytosol] + H+ [cytosol] + Pi [cytosol] + 4-hydroxy-atorvastatin-lactone / para-hydroxy-atorvastatin lactone [extracellular]
   Genes: ABCC2 or ABCB1
   Evidence: PMID 17470524, 16258024

172. efflux of 4-hydroxy-atorvastatin-lactone into portal blood
   4-hydroxy-atorvastatin-lactone / para-hydroxy-atorvastatin lactone [cytosol] ⇌ 4-hydroxy-atorvastatin-lactone / para-hydroxy-atorvastatin lactone [extracellular]
   Evidence: PMID 14531725, 9804052, 12036392, 18720283

173. uptake of 4-hydroxy-atorvastatin-lactone into hepatocytes
   HCO3- [cytosol] + 4-hydroxy-atorvastatin-lactone / para-hydroxy-atorvastatin lactone [extracellular] ⇌ HCO3- [extracellular] + 4-hydroxy-atorvastatin-lactone / para-hydroxy-atorvastatin lactone [cytosol]
   Genes: SLCO1B1 or SLCO2B1
   Evidence: PMID 21942630

174. 4HATVLACitr
   4-hydroxy-atorvastatin-lactone / para-hydroxy-atorvastatin lactone [endoplasmic reticulum] ⇌ 4-hydroxy-atorvastatin-lactone / para-hydroxy-atorvastatin lactone [cytosol]

175. uptake of 6-epi-pravastatin by hepatocytes
   HCO3- [cytosol] + 6-epipravastatin [extracellular] ⇌ HCO3- [extracellular] + 6-epipravastatin [cytosol]
   Genes: SLCO1B1 or SLCO2B1
   Evidence: PMID 17177112

176. efflux of 6-epipravastatin into bile
   ATP [cytosol] + H2O [cytosol] + 6-epipravastatin [cytosol] → ADP [cytosol] + H+ [cytosol] + Pi [cytosol] + 6-epipravastatin [extracellular]
   Genes: ABCC2 or ABCB11 or ABCG2
   Evidence: PMID 16714062, 17177112

177. 6-epi-pravastatin exit into portal blood
   6-epipravastatin [cytosol] ⇌ 6-epipravastatin [extracellular]
   Evidence: PMID 11192473

178. uptake of atorvastatin by enterocytes
   HCO3- [cytosol] + atorvastatin-acid [extracellular] ⇌ HCO3- [extracellular] + atorvastatin-acid [cytosol]
   Genes: SLCO2B1
   Evidence: PMID 21710988

179. uptake of atorvastatin by enterocytes by MCT1
   H+ [extracellular] + atorvastatin-acid [extracellular] ⇌ H+ [cytosol] + atorvastatin-acid [cytosol]
   Genes: SLC16A1
   Evidence: PMID 10751037, 14695265, 9639576

180. passive diffusion of atorvastatin into enterocytes
   atorvastatin-acid [extracellular] ⇌ atorvastatin-acid [cytosol]
   Evidence: PMID 21710988, 14531725

181. efflux of atorvastatin acid by P-gp from the enterocytes into lumen, EC 3.6.3.44
   ATP [cytosol] + H2O [cytosol] + atorvastatin-acid [cytosol] → ADP [cytosol] + H+ [cytosol] + Pi [cytosol] + atorvastatin-acid [extracellular]
   Genes: ABCB1
   Evidence: PMID 10751037, 15616150

182. lactonization of atorvastatin in hepatocytes
   ATP + atorvastatin-acid → AMP + PPi + atorvastatin-lactone  (cytosol)
   Evidence: PMID 11038166, 14531725, 11950779

183. conversion of lactone to acid form of atorvastatin in hepatocytes, EC 3.1.1.2
   H2O + atorvastatin-lactone → H+ + atorvastatin-acid  (cytosol)
   Genes: PON3
   Evidence: PMID 11038166, 14531725, 11950779

184. ATVACIDitr
   atorvastatin-acid [cytosol] ⇌ atorvastatin-acid [endoplasmic reticulum]

185. oxidation of atorvastatin acid to 2-hydroxy-atorvastatin-acid in hepatocytes, EC 1.14.13.-, 1.14.14.1
   H+ + NADPH + O2 + atorvastatin-acid → H2O + NADP+ + 2-hydroxy-atorvastatin-acid / ortho-hydroxy-atorvastatin acid  (endoplasmic reticulum)
   Genes: CYP3A5 or CYP2C8 or CYP3A4
   Evidence: PMID 14531725, 9804052, 12036392, 15998357, 16388406, 18720283

186. glucuronidation of 2-hydroxy-atorvastatin-acid in hepatocytes, EC 2.4.1.17
   UDP-glucuronate + 2-hydroxy-atorvastatin-acid / ortho-hydroxy-atorvastatin acid → UDP + 2-hydroxy-atorvastatin-acyl-glucuronide  (endoplasmic reticulum)
   Genes: UGT1A3 or UGT1A4
   Evidence: PMID 17470524, 16258024

187. 2HATVACIDGLUCitr
   2-hydroxy-atorvastatin-acyl-glucuronide [endoplasmic reticulum] ⇌ 2-hydroxy-atorvastatin-acyl-glucuronide [cytosol]

188. efflux of 2-hydroxy-atorvastatin-acyl-glucuronide into bile
   ATP [cytosol] + H2O [cytosol] + 2-hydroxy-atorvastatin-acyl-glucuronide [cytosol] → ADP [cytosol] + H+ [cytosol] + Pi [cytosol] + 2-hydroxy-atorvastatin-acyl-glucuronide [extracellular]
   Genes: ABCC2 or ABCB1
   Evidence: PMID 17470524, 16258024

189. oxidation of atorvastatin acid to 4-hydroxy-atorvastatin-acid in hepatocytes, EC 1.14.13.-, 1.14.14.1
   H+ + NADPH + O2 + atorvastatin-acid → H2O + NADP+ + 4-hydroxy-atorvastatin-acid / para-hydroxy-atorvastatin acid  (endoplasmic reticulum)
   Genes: CYP3A5 or CYP2C8 or CYP3A4
   Evidence: PMID 14531725, 9804052, 12036392, 15998357, 16388406, 18720283

190. glucuronidation of atorvastatin to atorvastatin acyl glucuronide (G2) in hepatocytes, EC 2.4.1.17
   UDP-glucuronate + atorvastatin-acid → UDP + atorvastatin-acyl-glucuronide / G2  (endoplasmic reticulum)
   Genes: UGT2B7 or UGT1A1 or ENSG00000242366 or UGT1A3 or UGT1A4
   Evidence: PMID 17470524

191. spontaneous conversion of glucuronide (G2) to lactone form of atorvastatin
   atorvastatin-acyl-glucuronide / G2 → glucuronate + atorvastatin-lactone  (endoplasmic reticulum)
   Evidence: PMID 17470524

192. oxidation of atorvastatin lactone to 2-hydroxy-atorvastatin-lactone in hepatocytes, EC 1.14.13.-, 1.14.14.1
   H+ + NADPH + O2 + atorvastatin-lactone → H2O + NADP+ + 2-hydroxy-atorvastatin-lactone / ortho-hydroxy-atorvastatin lactone  (endoplasmic reticulum)
   Genes: CYP3A5 or CYP3A4
   Evidence: PMID 14531725, 9804052, 12036392, 15998357, 16388406, 18720283

193. glucuronidation of 2-hydroxy-atorvastatin-lactone in hepatocytes, EC 2.4.1.17
   UDP-glucuronate + 2-hydroxy-atorvastatin-lactone / ortho-hydroxy-atorvastatin lactone → H+ + UDP + 2-hydroxy-atorvastatin-lactone-glucuronide  (endoplasmic reticulum)
   Genes: UGT1A3 or UGT1A4
   Evidence: PMID 17470524, 16258024

194. 2HATVLACGLUCitr
   2-hydroxy-atorvastatin-lactone-glucuronide [endoplasmic reticulum] ⇌ 2-hydroxy-atorvastatin-lactone-glucuronide [cytosol]

195. efflux of 2-hydroxy-atorvastatin-lactone-glucuronide into bile
   ATP [cytosol] + H2O [cytosol] + 2-hydroxy-atorvastatin-lactone-glucuronide [cytosol] → ADP [cytosol] + H+ [cytosol] + Pi [cytosol] + 2-hydroxy-atorvastatin-lactone-glucuronide [extracellular]
   Genes: ABCC2 or ABCB1
   Evidence: PMID 17470524, 16258024

196. oxidation of atorvastatin lactone to 4-hydroxy-atorvastatin-lactone in hepatocytes, EC 1.14.13.-, 1.14.14.1
   H+ + NADPH + O2 + atorvastatin-lactone → H2O + NADP+ + 4-hydroxy-atorvastatin-lactone / para-hydroxy-atorvastatin lactone  (endoplasmic reticulum)
   Genes: CYP3A5 or CYP3A4
   Evidence: PMID 14531725, 9804052, 12036392, 15998357, 16388406, 18720283

197. glucuronidation of atorvastatin lactone to atorvastain lactone ether glucuronide (G3) in hepatocytes, EC 2.4.1.17
   UDP-glucuronate + atorvastatin-lactone → H+ + UDP + atorvastatin-lactone-ether-glucuronide / G3  (endoplasmic reticulum)
   Genes: UGT2B7 or UGT1A1 or ENSG00000242366 or UGT1A3 or UGT1A4
   Evidence: PMID 17470524

198. spontaneous conversion of atorvastain lactone ether glucuronide (G3) to atorvastatin-lactone in hepatocytes
   H2O + atorvastatin-lactone-ether-glucuronide / G3 → glucuronate + atorvastatin-lactone  (endoplasmic reticulum)
   Evidence: PMID 17470524

199. ATVLACitr
   atorvastatin-lactone [cytosol] ⇌ atorvastatin-lactone [endoplasmic reticulum]

200. glucuronidation of atorvastatin to atorvastatin ether glucuronide (G1) in hepatocytes, EC 2.4.1.17
   2 UDP-glucuronate + atorvastatin-acid → 2 H+ + 2 UDP + atorvastatin-ether-glucuronide -G1  (endoplasmic reticulum)
   Genes: UGT1A9 or UGT1A3 or UGT1A4
   Evidence: PMID 17470524

201. spontaneous conversion of atorvastatin ether glucuronide (G1) to atorvastatin-acid
   2 H2O + atorvastatin-ether-glucuronide -G1 → 2 glucuronate + atorvastatin-acid  (endoplasmic reticulum)
   Evidence: PMID 17470524

202. uptake of atorvastatin-lactone into hepatocytes
   HCO3- [cytosol] + atorvastatin-lactone [extracellular] ⇌ HCO3- [extracellular] + atorvastatin-lactone [cytosol]
   Genes: SLCO1B1 or SLCO2B1
   Evidence: PMID 21942630

203. passive diffusion of atorvastatin lactone into hepatocytes
   atorvastatin-lactone [extracellular] ⇌ atorvastatin-lactone [cytosol]
   Evidence: PMID 21710988, 14531725

204. efflux of atorvastatin lactone by P-gp from the enterocytes into lumen, EC 3.6.3.44
   ATP [cytosol] + H2O [cytosol] + atorvastatin-lactone [cytosol] → ADP [cytosol] + H+ [cytosol] + Pi [cytosol] + atorvastatin-lactone [extracellular]
   Genes: ABCB1
   Evidence: PMID 15616150

205. cerivastatin uptake by hepatocytes
   HCO3- [cytosol] + cerivastatin [extracellular] ⇌ HCO3- [extracellular] + cerivastatin [cytosol]
   Genes: SLCO1B1
   Evidence: PMID 20516252

206. efflux of cerivastatin by P-gp or BCRP from the enterocytes into lumen, EC 3.6.3.44
   ATP [cytosol] + H2O [cytosol] + cerivastatin [cytosol] → ADP [cytosol] + H+ [cytosol] + Pi [cytosol] + cerivastatin [extracellular]
   Genes: ABCB1 or ABCG2
   Evidence: PMID 20103563

207. cerivastatin uptake by hepatocytes by active transport
   ATP [cytosol] + H2O [cytosol] + cerivastatin [extracellular] → ADP [cytosol] + H+ [cytosol] + Pi [cytosol] + cerivastatin [cytosol]
   Evidence: PMID 10976657

208. cerivastatin uptake by enterocytes
   cerivastatin [extracellular] ⇌ cerivastatin [cytosol]
   Evidence: PMID 10976657

209. CRVSitr
   cerivastatin [cytosol] ⇌ cerivastatin [endoplasmic reticulum]

210. demethylation of cerivastatin to M1 in hepatocytes, EC 1.14.14.1, 1.14.13.-
   2 H+ + NADPH + O2 + SAH + cerivastatin → H2O2 + NADP+ + SAM + cerivastatin-M1  (endoplasmic reticulum)
   Genes: CYP2C8 or CYP3A4
   Evidence: PMID 12433802, 9172950, 10976657, 20739906, 9804052, 11129127

211. hydroxylation of cerivastatin-M1 to M24 in hepatocytes, EC 1.14.14.1, 1.14.13.-
   H+ + NADPH + O2 + cerivastatin-M1 → H2O + NADP+ + cerivastatin-M24  (endoplasmic reticulum)
   Genes: CYP2C8 or CYP3A4
   Evidence: PMID 10976657, 12433802, 9172950, 20739906, 9804052, 11129127

212. CRVSM24itr
   cerivastatin-M24 [endoplasmic reticulum] ⇌ cerivastatin-M24 [cytosol]

213. efflux of cerivastatin-M24 into bile
   ATP [cytosol] + H2O [cytosol] + cerivastatin-M24 [cytosol] → ADP [cytosol] + H+ [cytosol] + Pi [cytosol] + cerivastatin-M24 [extracellular]
   Genes: ABCG2

214. exit of cerivastatin-M24 into hepatic vein
   cerivastatin-M24 [cytosol] ⇌ cerivastatin-M24 [extracellular]
   Evidence: PMID 10976657

215. glucuronidation of cerivastatin-M1, EC 2.4.1.17
   UDP-glucuronate + cerivastatin-M1 → H+ + UDP + cerivastatin-M1-glucuronide  (endoplasmic reticulum)
   Genes: UGT1A1 or UGT1A3
   Evidence: PMID 9172950, 11950779, 15801541

216. beta-glucuronidase of cerivastatin-M1-glucuronide to M1 form, EC 3.2.1.31
   H2O + cerivastatin-M1-glucuronide → glucuronate + cerivastatin-M1  (endoplasmic reticulum)
   Genes: GUSB
   Evidence: PMID 9172950, 11950779, 15801541

217. spontaneous conversion of glucuronide to cerivastatin-M22 in hepatocytes
   SAM + cerivastatin-M1-glucuronide → glucuronate + H+ + SAH + cerivastatin-M22  (endoplasmic reticulum)
   Evidence: PMID 9172950, 11950779, 15801541

218. CRVSM22itr
   cerivastatin-M22 [endoplasmic reticulum] ⇌ cerivastatin-M22 [cytosol]

219. de-lactonization of cerivastatin-M22 to cerivastatin-M1 in hepatocytes
   H+ + H2O + SAH + cerivastatin-M22 → SAM + cerivastatin-M1  (cytosol)
   Evidence: PMID 9172950, 11950779, 15801541

220. exit of cerivastatin-M1 into hepatic vein
   cerivastatin-M1 [cytosol] ⇌ cerivastatin-M1 [extracellular]
   Evidence: PMID 10976657

221. efflux of cerivastatin-M1 into bile
   ATP [cytosol] + H2O [cytosol] + cerivastatin-M1 [cytosol] → ADP [cytosol] + H+ [cytosol] + Pi [cytosol] + cerivastatin-M1 [extracellular]
   Genes: ABCG2

222. hydroxylation of cerivastatin to M23 in hepatocytes, EC 1.14.14.1
   H+ + NADPH + O2 + cerivastatin → H2O + NADP+ + cerivastatin-M23  (endoplasmic reticulum)
   Genes: CYP2C8
   Evidence: PMID 12433802, 9172950, 10976657, 20739906, 9804052, 11129127

223. demethylation of cerivastatin-M23 to M24 in hepatocytes, EC 1.14.14.1, 1.14.13.-
   2 H+ + NADPH + O2 + SAH + cerivastatin-M23 → H2O2 + NADP+ + SAM + cerivastatin-M24  (endoplasmic reticulum)
   Genes: CYP2C8 or CYP3A4
   Evidence: PMID 10976657, 12433802, 9172950, 20739906, 9804052, 11129127

224. glucuronidation of cerivastatin-M23, EC 2.4.1.17
   UDP-glucuronate + cerivastatin-M23 → H+ + UDP + cerivastatin-M23-glucuronide  (endoplasmic reticulum)
   Genes: UGT1A1 or UGT1A3
   Evidence: PMID 9172950, 11950779, 15801541

225. beta-glucuronidase of cerivastatin-M23-glucuronide to M23 form, EC 3.2.1.31
   H2O + cerivastatin-M23-glucuronide → glucuronate + cerivastatin-M23  (endoplasmic reticulum)
   Genes: GUSB
   Evidence: PMID 9172950, 11950779, 15801541

226. spontaneous conversion of glucuronide to cerivastatin-M31 in hepatocytes
   SAM + cerivastatin-M23-glucuronide → glucuronate + H+ + SAH + cerivastatin-M31  (endoplasmic reticulum)
   Evidence: PMID 9172950, 11950779, 15801541

227. CRVSM31itr
   cerivastatin-M31 [cytosol] ⇌ cerivastatin-M31 [endoplasmic reticulum]

228. uptake of fluvastatin by enterocytes
   HCO3- [cytosol] + fluvastatin [extracellular] ⇌ HCO3- [extracellular] + fluvastatin [cytosol]
   Genes: SLCO2B1

229. efflux of fluvastatin into bile for excretion into faeces
   ATP [cytosol] + H2O [cytosol] + fluvastatin [cytosol] → ADP [cytosol] + H+ [cytosol] + Pi [cytosol] + fluvastatin [extracellular]
   Evidence: PMID 16046661, 16026004, 11368292

230. efflux of fluvastatin from enterocytes into portal blood
   fluvastatin [cytosol] ⇌ fluvastatin [extracellular]
   Evidence: PMID 11368292

231. threo isomer formation of fluvastatin
   fluvastatin → threo-isomer of fluvastain  (cytosol)
   Evidence: PMID 8104114

232. exit of threo-isomer of fluvastain into hepatic vein for excretion in urine
   threo-isomer of fluvastain [cytosol] ⇌ threo-isomer of fluvastain [extracellular]
   Evidence: PMID 8104114, 11368292

233. FVSitx
   fluvastatin [cytosol] ⇌ fluvastatin [peroxisome]

234. formation of deoxy-fluvastatin-dinor, EC 1.3.3.6, 4.2.1.17, 1.1.1.35, 2.3.1.16
   CoA + H2O + NAD+ + fluvastatin → acetyl-CoA + H+ + H2O2 + NADH + deoxy-fluvastatin-dinor  (peroxisome)
   Genes: ACAA1 or EHHADH or HSD17B4 or ACOX1
   Evidence: PMID 9804052, 8104114

235. DEOXFVSitx
   deoxy-fluvastatin-dinor [cytosol] ⇌ deoxy-fluvastatin-dinor [peroxisome]

236. FVSCOAhc
   ATP + CoA + fluvastatin → AMP + PPi + fluvastatin-CoA form  (cytosol)

237. FVSCOAitx
   fluvastatin-CoA form [cytosol] ⇌ fluvastatin-CoA form [peroxisome]

238. beta oxidation (4 cycles) & CYP oxidation of fluvastatin-CoA to des-isoproylpropionic-acid-fluvastatin-CoA in hepatocytes, EC 1.3.3.6, 4.2.1.17, 1.1.1.35, 2.3.1.16, 1.14.13.-
   4 CoA + 2 H2O + 4 NAD+ + NADPH + 2 O2 + fluvastatin-CoA form → 4 acetyl-CoA + 3 H+ + 2 H2O2 + 4 NADH + NADP+ + des-isoproylpropionic-acid-fluvastatin-CoA  (peroxisome)
   Genes: ACAA1 or EHHADH or HSD17B4 or CYP2C9 or ACOX1
   Evidence: PMID 9804052, 8104114

239. PROFVSCOAitx
   des-isoproylpropionic-acid-fluvastatin-CoA [peroxisome] ⇌ des-isoproylpropionic-acid-fluvastatin-CoA [cytosol]

240. thioesterase/ hydrolase for release of des-isoproylpropionic-acid-fluvastatin in hepatocytes
   H2O + 2 SAM + des-isoproylpropionic-acid-fluvastatin-CoA → CoA + 2 H+ + 2 SAH + des-isoproylpropionic-acid-fluvastatin  (cytosol)
   Evidence: PMID 9804052, 8104114

241. exit of des-isoproylpropionic-acid-fluvastatin into hepatic vein
   des-isoproylpropionic-acid-fluvastatin [cytosol] ⇌ des-isoproylpropionic-acid-fluvastatin [extracellular]
   Evidence: PMID 8104114, 11368292

242. FVSitr
   fluvastatin [cytosol] ⇌ fluvastatin [endoplasmic reticulum]

243. oxidation of fluvastatin to 5-hydroxy-fluvastatin in hepatocytes, EC 1.14.13.-, 1.14.14.1
   H+ + NADPH + O2 + fluvastatin → H2O + NADP+ + 5-hydroxy-fluvastatin  (endoplasmic reticulum)
   Genes: CYP2D6 or CYP2C9 or CYP2C8 or CYP3A4
   Evidence: PMID 10064574, 11368292, 8104114, 9804052

244. glucuronidation of 5-hydroxy-fluvastatin
   UDP-glucuronate + 5-hydroxy-fluvastatin → H+ + UDP + 5-hydroxy-fluvastatin-glucuronide  (endoplasmic reticulum)
   Evidence: PMID 8104114

245. 5OHFVSGLUitr
   5-hydroxy-fluvastatin-glucuronide [cytosol] ⇌ 5-hydroxy-fluvastatin-glucuronide [endoplasmic reticulum]

246. glucuronidation of 6-hydroxy-fluvastatin
   UDP-glucuronate + 5-hydroxy-fluvastatin → H+ + UDP + 6-hydroxy-fluvastatin-glucuronide  (endoplasmic reticulum)
   Evidence: PMID 8104114

247. 6OHFVSGLUitr
   6-hydroxy-fluvastatin-glucuronide [cytosol] ⇌ 6-hydroxy-fluvastatin-glucuronide [endoplasmic reticulum]

248. 5OHFVSitr
   5-hydroxy-fluvastatin [endoplasmic reticulum] ⇌ 5-hydroxy-fluvastatin [cytosol]

249. efflux of 5-hydroxy-fluvastatin into bile for excretion into faeces
   ATP [cytosol] + H2O [cytosol] + 5-hydroxy-fluvastatin [cytosol] → ADP [cytosol] + H+ [cytosol] + Pi [cytosol] + 5-hydroxy-fluvastatin [extracellular]
   Evidence: PMID 16046661, 16026004, 11368292

250. oxidation of fluvastatin to 6-hydroxy-fluvastatin in hepatocytes, EC 1.14.13.-
   H+ + NADPH + O2 + fluvastatin → H2O + NADP+ + 6-hydroxy-fluvastatin  (endoplasmic reticulum)
   Genes: CYP2C9
   Evidence: PMID 10064574, 11368292, 8104114, 9804052

251. 6OHFVSitr
   6-hydroxy-fluvastatin [cytosol] ⇌ 6-hydroxy-fluvastatin [endoplasmic reticulum]

252. oxidation of fluvastatin to N-desisopropyl-fluvastatin in hepatocytes, EC 1.14.13.-
   4 H+ + NADPH + O2 + 3 SAH + fluvastatin → H2O2 + NADP+ + 3 SAM + N-desisopropyl-fluvastatin  (endoplasmic reticulum)
   Genes: CYP2C9
   Evidence: PMID 10064574, 11368292, 8104114, 9804052

253. DESFVSitr
   N-desisopropyl-fluvastatin [cytosol] ⇌ N-desisopropyl-fluvastatin [endoplasmic reticulum]

254. glucuronidation of fluvastatin
   UDP-glucuronate + fluvastatin → H+ + UDP + fluvstatin-glucuronide  (endoplasmic reticulum)
   Evidence: PMID 15801541, 11950779, 8104114

255. spontaneous conversion of glucuronide to trans-lactone-fluvastatin in hepatocytes
   fluvstatin-glucuronide → glucuronate + trans-lactone-fluvastatin  (endoplasmic reticulum)
   Evidence: PMID 15801541, 11950779, 8104114

256. hydrolysis of lactone to fluvastatin in hepatocytes
   H2O + trans-lactone-fluvastatin → fluvastatin  (endoplasmic reticulum)
   Evidence: PMID 15801541, 11950779, 8104114

257. TLACFVSitr
   trans-lactone-fluvastatin [endoplasmic reticulum] ⇌ trans-lactone-fluvastatin [cytosol]

258. exit of trans-lactone-fluvastatin into hepatic vein for excretion in urine
   trans-lactone-fluvastatin [cytosol] ⇌ trans-lactone-fluvastatin [extracellular]
   Evidence: PMID 8104114, 11368292

259. uptake of pitavastatin by enterocytes
   HCO3- [cytosol] + pitavastatin [extracellular] ⇌ HCO3- [extracellular] + pitavastatin [cytosol]
   Genes: SLCO1A2 or SLCO2B1

260. uptake of pravastatin by enterocytes
   HCO3- [cytosol] + pravastatin [extracellular] ⇌ HCO3- [extracellular] + pravastatin [cytosol]
   Genes: SLCO2B1
   Evidence: PMID 12724351

261. uptake of rosuvastatin by enterocytes
   HCO3- [cytosol] + rosuvastatin [extracellular] ⇌ HCO3- [extracellular] + rosuvastatin [cytosol]
   Genes: SLCO1A2 or SLCO2B1

262. uptake of simvastatin by hepatocytes
   HCO3- [cytosol] + simvastatin lactone form [extracellular] ⇌ HCO3- [extracellular] + simvastatin lactone form [cytosol]
   Genes: SLCO1B1
   Evidence: PMID 21245207, 19785645, 21942630, 21436344

263. efflux of simvastatin by P-gp from the enterocytes into lumen, EC 3.6.3.44
   ATP [cytosol] + H2O [cytosol] + simvastatin lactone form [cytosol] → ADP [cytosol] + H+ [cytosol] + Pi [cytosol] + simvastatin lactone form [extracellular]
   Genes: ABCB1
   Evidence: PMID 15616150

264. uptake of simvastatin by enterocytes
   simvastatin lactone form [extracellular] ⇌ simvastatin lactone form [cytosol]
   Evidence: PMID 16714062

265. conversion of simvastatin pro-drug to active form, EC 3.1.1.2
   H2O + simvastatin lactone form → H+ + simvastatin dihydroxy acid form  (cytosol)
   Genes: PON3
   Evidence: PMID 1976071, 9321523, 1971563, 11950779

266. efflux of simvastatin dihydroxy acid form into bile
   ATP [cytosol] + H2O [cytosol] + simvastatin dihydroxy acid form [cytosol] → ADP [cytosol] + H+ [cytosol] + Pi [cytosol] + simvastatin dihydroxy acid form [extracellular]
   Genes: ABCB1
   Evidence: PMID 19482594, 16321621, 15497697

267. efflux of simvastatin dihydroxy acid form into hepatic vein
   simvastatin dihydroxy acid form [cytosol] ⇌ simvastatin dihydroxy acid form [extracellular]
   Evidence: PMID 1971563

268. conversion of open acid form to lactone form of simvastatin
   ATP + simvastatin dihydroxy acid form → AMP + PPi + simvastatin lactone form  (cytosol)
   Evidence: PMID 11950779

269. SMVitr
   simvastatin lactone form [cytosol] ⇌ simvastatin lactone form [endoplasmic reticulum]

270. formation of 3,5-dihydrodoil simvastatin, EC 1.14.13.-, 1.14.14.1
   H+ + NADPH + O2 + simvastatin lactone form → NADP+ + 3',5'-dihydrodiol-simvastatin-lactone form  (endoplasmic reticulum)
   Genes: CYP2D6 or CYP3A5 or CYP2C8 or CYP3A4
   Evidence: PMID 9321523

271. 35DSMVitr
   3',5'-dihydrodiol-simvastatin-lactone form [endoplasmic reticulum] ⇌ 3',5'-dihydrodiol-simvastatin-lactone form [cytosol]

272. efflux of 3,5-dihydrodiol-simvastatin-lactone form into bile
   ATP [cytosol] + H2O [cytosol] + 3',5'-dihydrodiol-simvastatin-lactone form [cytosol] → ADP [cytosol] + H+ [cytosol] + Pi [cytosol] + 3',5'-dihydrodiol-simvastatin-lactone form [extracellular]
   Evidence: PMID 19482594, 16321621, 15497697

273. oxidation of simvastatin to 6-beta-hydroxy simvastatin, EC 1.14.13.-, 1.14.14.1
   H+ + NADPH + O2 + simvastatin lactone form → H2O + NADP+ + 6'-beta-hydroxy simvastatin lactone  (endoplasmic reticulum)
   Genes: CYP2D6 or CYP3A5 or CYP2C8 or CYP3A4
   Evidence: PMID 9321523, 9804052, 1976071, 1971563, 15998357, 9217719, 16388406

274. acid catalyzed rearrangement of 6-beta-hydroxy-simvastatin to 3-hydroxy simvastatin, EC 1.14.13.-, 1.14.14.1
   6'-beta-hydroxy simvastatin lactone → 3'-hydroxy-simvastatin-lactone form  (endoplasmic reticulum)
   Genes: CYP2D6 or CYP3A5 or CYP2C8 or CYP3A4
   Evidence: PMID 9321523, 9804052, 1976071, 1971563, 15998357, 9217719, 16388406

275. 3HSMVitr
   3'-hydroxy-simvastatin-lactone form [endoplasmic reticulum] ⇌ 3'-hydroxy-simvastatin-lactone form [cytosol]

276. conversion of 3-hydroxy simvastatin lactone to acid form, EC 3.1.1.2
   H2O + 3'-hydroxy-simvastatin-lactone form → H+ + 3'-hydroxy-simvastatin-acid form  (cytosol)
   Genes: PON3
   Evidence: PMID 1976071, 9321523

277. efflux of 3-hydroxy-simvastatin-acid form into bile
   ATP [cytosol] + H2O [cytosol] + 3'-hydroxy-simvastatin-acid form [cytosol] → ADP [cytosol] + H+ [cytosol] + Pi [cytosol] + 3'-hydroxy-simvastatin-acid form [extracellular]
   Evidence: PMID 19482594, 16321621, 15497697

278. 6HSMVitr
   6'-beta-hydroxy simvastatin lactone [endoplasmic reticulum] ⇌ 6'-beta-hydroxy simvastatin lactone [cytosol]

279. conversion of 6-beta-hydroxy simvastatin lactone to acid form, EC 3.1.1.2
   H2O + 6'-beta-hydroxy simvastatin lactone → H+ + 6'-beta-hydroxy simvastatin acid  (cytosol)
   Genes: PON3
   Evidence: PMID 1976071, 9321523

Subsystem: Drug metabolism